One subsystem of CG (cumbof/muODE), a genome-scale metabolic model of an organism or community that the file does not name: 3 reactions.

1. Succinyl-CoA:glycine C-succinyl-transferase(decarboxylating), EC 2.3.1.37
   H+ + Glycine + Succinyl-CoA -> CO2 + 5-Aminolevulinate + CoA  (cytosol)
   KEGG R00830; MetaNetX MNXR95695

2. Succinyl-CoA:glycine C-succinyl-transferase(decarboxylating), EC 2.3.1.37
   Glycine + Succinyl-CoA <-> CoA + 2-Amino-3-oxoadipate  (cytosol)

3. Succinyl-CoA:glycine C-succinyl-transferase(decarboxylating), EC 2.3.1.37
   H+ + 2-Amino-3-oxoadipate -> CO2 + 5-Aminolevulinate  (cytosol)

Subsystem: 2-amino-3-hydroxycyclopent-2-enone biosynthesis